AGORA2 Acinetobacter baumannii NIPH 70: Pentose phosphate pathway
Organism: Acinetobacter baumannii NIPH 70
16 reactions and 13 genes.

1. Deoxyribokinase, EC 2.7.1.15
   ATP + 2-deoxy-D-ribose → 2-deoxy-D-ribose 5-phosphate(2-) + ADP + proton  (cytosol)
   Genes: F915_RS13575
   Rhea 30874; KEGG R02750; MetaNetX MNXR97781

2. Sedoheptulose 1,7-bisphosphate D-glyceraldehyde-3-phosphate-lyase, EC 4.1.2.13
   Sedoheptulose 1,7-bisphosphate ⇌ Dihydroxyacetone phosphate + D-Erythrose 4-phosphate  (cytosol)
   Genes: F915_RS15570
   MetaNetX MNXR2186

3. Transaldolase, EC 2.2.1.2
   Glyceraldehyde 3-phosphate + Sedoheptulose 7-phosphate ⇌ D-Erythrose 4-phosphate + D-Fructose 6-phosphate  (cytosol)
   Genes: 1217628.3.1370_41.peg
   KEGG R01827; MetaNetX MNXR104715

4. Transketolase, EC 2.2.1.1
   D-Erythrose 4-phosphate + D-xylulose 5-phosphate(2-) ⇌ D-Fructose 6-phosphate + Glyceraldehyde 3-phosphate  (cytosol)
   Genes: 1217628.3.1989_42.peg or 1217628.3.2610_43.peg or 1217628.3.2611_44.peg
   KEGG R01830; MetaNetX MNXR104869

5. 2-dehydro-3-deoxy-D-gluconate-6-phosphate, EC 4.1.2.14
   2-Dehydro-3-deoxy-D-gluconate 6-phosphate ⇌ Glyceraldehyde 3-phosphate + Pyruvate  (cytosol)
   Genes: 1217628.3.3003_1.peg
   MetaNetX MNXR55318

6. Transketolase, EC 2.2.1.1
   alpha-D-Ribose 5-phosphate + D-xylulose 5-phosphate(2-) ⇌ Glyceraldehyde 3-phosphate + Sedoheptulose 7-phosphate  (cytosol)
   Genes: 1217628.3.1989_42.peg or 1217628.3.2610_43.peg or 1217628.3.2611_44.peg
   MetaNetX MNXR104868

7. Glucose dehydrogenase (ubiquinone-8 as acceptor), periplasmatic
   D-glucose [periplasm] + Water [periplasm] + Ubiquinone-8 [cytosol] → D-gluconate [periplasm] + proton [periplasm] + Ubiquinol-8 [cytosol]

8. gluconokinase, EC 2.7.1.12
   ATP + D-gluconate → 6-Phospho-D-gluconate + ADP + proton  (cytosol)
   Genes: F915_RS20710
   Rhea 19436; KEGG R01737; MetaNetX MNXR100390

9. 6-phosphogluconate dehydratase, EC 4.2.1.12
   6-Phospho-D-gluconate → 2-Dehydro-3-deoxy-D-gluconate 6-phosphate + Water  (cytosol)
   Genes: 1217628.3.3004_2.peg
   MetaNetX MNXR1874

10. beta-D-Glucose:quinone 1-oxoreductase (menaquinone)
   beta D-glucose + Menaquinone 8 ⇌ Gluconolactone + Menaquinol 8  (cytosol)
   Genes: 1217628.3.585_17.peg

11. beta-D-Glucose:quinone 1-oxoreductase (ubiquinone), irreversible
   beta D-glucose + Ubiquinone-8 → Gluconolactone + Ubiquinol-8  (cytosol)
   Genes: 1217628.3.585_17.peg

12. Phosphopentomutase, EC 5.4.2.-, 5.4.2.2, 5.4.2.7
   alpha-D-Ribose 1-phosphate ⇌ alpha-D-Ribose 5-phosphate  (cytosol)
   MetaNetX MNXR103115

13. Phosphoribosylpyrophosphate Synthetase, EC 2.7.6.1
   ATP + alpha-D-Ribose 5-phosphate ⇌ AMP + proton + 5-Phospho-alpha-D-ribose 1-diphosphate  (cytosol)
   Genes: F915_RS19425
   MetaNetX MNXR103215

14. Ribose-5-Phosphate Isomerase, EC 5.3.1.6
   alpha-D-Ribose 5-phosphate ⇌ D-ribulose 5-phosphate(2-)  (cytosol)
   Genes: 1217628.3.1554_39.peg
   MetaNetX MNXR104084

15. Ribulose 5-Phosphate 3-Epimerase, EC 5.1.3.1
   D-ribulose 5-phosphate(2-) ⇌ D-xylulose 5-phosphate(2-)  (cytosol)
   Genes: F915_RS20055
   KEGG R01529; MetaNetX MNXR104083

16. Ribokinase, EC 2.7.1.15
   ATP + D-ribose → ADP + proton + alpha-D-Ribose 5-phosphate  (cytosol)
   Genes: F915_RS13575
   MetaNetX MNXR103431

Genes: F915_RS13575, 1217628.3.3003_1.peg, 1217628.3.3004_2.peg, F915_RS15570, F915_RS20710, 1217628.3.585_17.peg, F915_RS19425, F915_RS20055, 1217628.3.1554_39.peg, 1217628.3.1370_41.peg, 1217628.3.1989_42.peg, 1217628.3.2610_43.peg, 1217628.3.2611_44.peg